# Cardiolipin Biosynthesis CL(i-12:0/a-15:0/a-13:0/18:2(9Z,11Z)) (SMP0049785, PW050693)

Organism: Homo sapiens
Category: Disease

## Summary
Cardiolipin (CL) is an important component of the inner mitochondrial membrane where it constitutes about 20% of the total lipid composition. It is essential for the optimal function of numerous enzymes that are involved in mitochondrial energy metabolism. (Wikipedia) Cardiolipin biosynthesis occurs mainly in the mitochondria, but there also exists an alternative synthesis route for CDP-diacylglycerol that takes place in the endoplasmic reticulum. This second route may supplement this pathway. All membrane-localized enzymes are coloured dark green in the image. First, dihydroxyacetone phosphate (or glycerone phosphate) from glycolysis is used by the cytosolic enzyme glycerol-3-phosphate dehydrogenase [NAD(+)] to synthesize sn-glycerol 3-phosphate. Second, the mitochondrial outer membrane enzyme glycerol-3-phosphate acyltransferase esterifies an acyl-group to the sn-1 position of sn-glycerol 3-phosphate to form 1-acyl-sn-glycerol 3-phosphate (lysophosphatidic acid or LPA). Third, the enzyme 1-acyl-sn-glycerol-3-phosphate acyltransferase converts LPA into phosphatidic acid (PA or 1,2-diacyl-sn-glycerol 3-phosphate) by esterifying an acyl-group to the sn-2 position of the glycerol backbone. PA is then transferred to the inner mitochondrial membrane to continue cardiolipin synthesis. Fourth, magnesium-dependent phosphatidate cytidylyltransferase catalyzes the conversion of PA into CDP-diacylglycerol. Fifth, CDP-diacylglycerol--glycerol-3-phosphate 3-phosphatidyltransferase synthesizes phosphatidylglycerophosphate (PGP). Sixth, phosphatidylglycerophosphatase and protein-tyrosine phosphatase dephosphorylates PGP to form phosphatidylglycerol (PG). Last, cardiolipin synthase catalyzes the synthesis of cardiolipin by transferring a phosphatidyl group from a second CDP-diacylglycerol to PG. It requires a divalent metal cation cofactor. Newly synthesized cardiolipins undergo remodeling, a process carried out by the enzyme tafazzin. A mutated tafazzin gene disrupts this post-synthetic remodeling and causes Barth syndrome (BTHS), an X-linked human disease (PMID: 16973164). BTHS patients seem to lack acyl specificity and consequently, many potential cardiolipin species can exist (PMID: 16226238).

## Proteins
Phosphatidate cytidylyltransferase 2 (CDS2, O95674); Cardiolipin synthase (CRLS1, Q9UJA2); CDP-diacylglycerol--glycerol-3-phosphate 3-phosphatidyltransferase, mitochondrial (PGS1, Q32NB8); Glycerol-3-phosphate acyltransferase 1, mitochondrial (GPAM, Q9HCL2); Glycerol-3-phosphate dehydrogenase [NAD(+)], cytoplasmic (GPD1, P21695); Phosphatidylglycerophosphatase and protein-tyrosine phosphatase 1 (PTPMT1, Q8WUK0); 1-acyl-sn-glycerol-3-phosphate acyltransferase epsilon (AGPAT5, Q9NUQ2)

## Metabolites
Anteisopentadecanoyl-CoA; CDP-DG(a-13:0/18:2(9Z,11Z)); CDP-DG(i-12:0/a-15:0); CL(i-12:0/a-15:0/a-13:0/18:2(9Z,11Z)); Coenzyme A; Cytidine monophosphate; Cytidine triphosphate; Dihydroxyacetone phosphate; Glycerol 3-phosphate; Hydrogen Ion; Isododecanoyl-CoA; LPA(i-12:0/0:0); NAD; NADH; PA(i-12:0/a-15:0); PG(i-12:0/a-15:0); PGP(i-12:0/a-15:0); Phosphate; Pyrophosphate; Water

## Steps
1. NADH + Dihydroxyacetone phosphate + Hydrogen Ion => NAD + Glycerol 3-phosphate; catalysed by Glycerol-3-phosphate dehydrogenase [NAD(+)], cytoplasmic (GPD1)
2. Isododecanoyl-CoA + Glycerol 3-phosphate => Coenzyme A + LPA(i-12:0/0:0); catalysed by Glycerol-3-phosphate acyltransferase 1, mitochondrial (GPAM)
3. LPA(i-12:0/0:0) + Anteisopentadecanoyl-CoA => Coenzyme A + PA(i-12:0/a-15:0); catalysed by 1-acyl-sn-glycerol-3-phosphate acyltransferase epsilon (AGPAT5)
4. Cytidine triphosphate + PA(i-12:0/a-15:0) => CDP-DG(i-12:0/a-15:0) + Pyrophosphate; catalysed by Phosphatidate cytidylyltransferase 2 (CDS2); EC 2.7.7.41
5. CDP-DG(i-12:0/a-15:0) + Glycerol 3-phosphate => Cytidine monophosphate + PGP(i-12:0/a-15:0); catalysed by CDP-diacylglycerol--glycerol-3-phosphate 3-phosphatidyltransferase, mitochondrial (PGS1); EC 2.7.8.5
6. Water + PGP(i-12:0/a-15:0) => PG(i-12:0/a-15:0) + Phosphate; catalysed by Phosphatidylglycerophosphatase and protein-tyrosine phosphatase 1 (PTPMT1)
7. CDP-DG(a-13:0/18:2(9Z,11Z)) + PG(i-12:0/a-15:0) => Cytidine monophosphate + CL(i-12:0/a-15:0/a-13:0/18:2(9Z,11Z)); catalysed by Cardiolipin synthase (CRLS1)

## Linked pathways
Glycolysis via Dihydroxyacetone phosphate

## References
PMID 16678169, PMID 21173190, PMID 22409430, PMID 18238778, PMID 16460752, PMID 24549054, PMID 7772607, PMID 14702039, PMID 17974005